ubiquinol-8 biosynthesis (eukaryotic) in an organism or community that the file does not name
Subsystem of ecoli_k12_genome (kshitijtandon/fisabio-gapseq-workshop), a genome-scale metabolic model of an organism or community that the file does not name. It holds 14 reactions and 4 genes.

reaction | equation | compartment | EC | gene rule | PMID
rxn00966_c0: chorismate pyruvate-lyase (4-hydroxybenzoate-forming) | Chorismate → Pyruvate + 4-Hydroxybenzoate | cytosol | 4.1.3.40 | NP_418463.4 | -
rxn03894_c0: rxn03894 | 4-Hydroxybenzoate + all-trans-Hexaprenyl diphosphate → PPi + H+ + 3-Hexaprenyl-4-hydroxybenzoate | cytosol | 2.5.1.39 | NP_418464.1 | -
rxn05034_c0: solanesyl-diphosphate:4-hydroxybenzoate nonaprenyltransferase | 4-Hydroxybenzoate + Solanesyl diphosphate → PPi + H+ + Nonaprenyl-4-hydroxybenzoate | cytosol | 2.5.1.39 | NP_418464.1 | -
rxn03224_c0: S-adenosyl-L-methionine:3-hexaprenyl-4,5-dihydroxylate O-methyltransferase | S-Adenosyl-L-methionine + 3-Hexaprenyl-4,5-dihydroxybenzoate ⇌ H+ + S-Adenosyl-homocysteine + 3-Hexaprenyl-4-hydroxy-5-methoxybenzoate | cytosol | 2.1.1.114 | NP_416735.1 | -
rxn05003_c0: S-adenosyl-L-methionine:2-nonaprenyl-3-methyl-5-hydroxy-6-methoxy-1,4-benzoquinone 3-O-methyltransferase | S-Adenosyl-L-methionine + 3-Demethylubiquinone-9 ⇌ S-Adenosyl-homocysteine + Ubiquinone-9 | cytosol | 2.1.1.64 | NP_416735.1 | -
rxn08353_c0: 5-demethylubiquinone-8 methyltransferase | S-Adenosyl-L-methionine + 2-Octaprenyl-3-methyl-5-hydroxy-6-methoxy-1,4-benzoquinol ⇌ H+ + S-Adenosyl-homocysteine + Ubiquinol-8 | cytosol | 2.1.1.64 | NP_416735.1 | -
rxn11946_c0: 3-demethylubiquinone-9 3-o-methyltransferase | S-Adenosyl-L-methionine + 2-Octaprenyl-3-methyl-5-hydroxy-6-methoxy-1,4-benzoquinone ⇌ H+ + S-Adenosyl-homocysteine + Ubiquinone-8 | cytosol | 2.1.1.64 | NP_416735.1 | -
rxn13186_c0: S-adenosyl-L-methionine:2-hexaprenyl-3-methyl-5-hydroxy-6-methoxy-1,4-benzoquinone 3-O-methyltransferase | S-Adenosyl-L-methionine + 2-Hexaprenyl-3-methyl-5-hydroxy-6-methoxy-1,4-benzoquinone ⇌ S-Adenosyl-homocysteine + Ubiquinone-6 | cytosol | 2.1.1.114 | NP_416735.1 | -
rxn14042_c0: S-adenosyl-L-methionine:3-Polyprenyl-4,5-dihydroxylate5-O-methyltransferase | S-Adenosyl-L-methionine + 3-Polyprenyl-4,5-dihydroxybenzoate ⇌ H+ + S-Adenosyl-homocysteine + 3-Polyprenyl-4-hydroxy-5-methoxybenzoate | cytosol | 2.1.1.114 | NP_416735.1 | -
rxn15785_c0: R08781 | S-Adenosyl-L-methionine + 2-Polyprenyl-3-methyl-5-hydroxy-6-methoxy-1,4-benzoquinone ⇌ H+ + S-Adenosyl-homocysteine + Q | cytosol | 2.1.1.64 | NP_416735.1 | -
rxn03391_c0: rxn03391 | S-Adenosyl-L-methionine + 2-Hexaprenyl-6-methoxy-1,4-benzoquinone → H+ + S-Adenosyl-homocysteine + 2-Hexaprenyl-3-methyl-6-methoxy-1,4-benzoquinone | cytosol | 2.1.1.201 | YP_026269.1 | -
rxn03397_c0 | S-Adenosyl-L-methionine + 2-Octaprenyl-6-methoxy-1,4-benzoquinone → H+ + S-Adenosyl-homocysteine + 2-Octaprenyl-3-methyl-6-methoxy-1,4-benzoquinone | cytosol | 2.1.1.201 | YP_026269.1 | -
rxn09039_c0: 2-Octaprenyl-6-methoxy-benzoquinol methylase | S-Adenosyl-L-methionine + 2-Octaprenyl-6-methoxy-1,4-benzoquinol → H+ + S-Adenosyl-homocysteine + 2-Octaprenyl3-methyl-6-methoxy- 1,4-benzoquinol | cytosol | 2.1.1.201 | YP_026269.1 | -
rxn15783_c0: R08774 | S-Adenosyl-L-methionine + 2-Polyprenyl-6-methoxy-1,4-benzoquinone → H+ + S-Adenosyl-homocysteine + 2-Polyprenyl-3-methyl-6-methoxy-1,4-benzoquinone | cytosol | 2.1.1.201 | YP_026269.1 | -

Genes: NP_418463.4, NP_416735.1, YP_026269.1, NP_418464.1